RA10 (SystemsBioinformatics/pub-data): D-glucuronate degradation II
Organism: Pseudomonas putida KT2440
3 reactions and 4 genes.

1. 5-dehydro-4-deoxy-D-glucarate dehydratase, EC 4.2.1.41
   5-dehydro-4-deoxy-D-glucarate + H+ => CO2 + 2,5-dioxopentanoate + H2O  (system)
   Genes: PP_3599

2. alpha-ketoglutarate semialdehyde dehydrogenase;2,5-dioxopentanoate dehydrogenase;alpha-ketoglutaric semialdehyde dehydrogenase, EC 1.2.1.26
   2,5-dioxopentanoate + NADP+ + H2O => 2-oxoglutarate + NADPH + 2 H+  (system)
   Genes: PP_1256 or PP_2694

3. D-glucuronate dehydrogenase, EC 1.1.1.203
   beta-D-glucuronate + NAD+ => D-glucaro-1,5-lactone + NADH + H+  (system)
   Genes: PP_1171

Genes: PP_3599, PP_1256, PP_2694, PP_1171